Biotin metabolism in an organism or community that the file does not name
Subsystem of panAcidaminococcus (opencobra/cobratoolbox), a genome-scale metabolic model of an organism or community that the file does not name. It holds 7 reactions and 7 genes.

- L-alanine + H+ + Pimeloyl-CoA <-> 8-Amino-7-oxononanoate + CO2 + CoA in the cytosol. 8-amino-7-oxononanoate synthase (EC 2.3.1.47), encoded by 568816.8.peg.2394.
- 8-Amino-7-oxononanoate + S-Adenosyl-L-methionine <-> S-Adenosyl-4-methylthio-2-oxobutanoate + 7,8-Diaminononanoate in the cytosol. adenosylmethionine-8-amino-7-oxononanoate transaminase (EC 2.6.1.62), encoded by 591001.3.peg.60.
- ATP + CO2 + 7,8-Diaminononanoate -> ADP + Dethiobiotin + 3 H+ + phosphate in the cytosol. dethiobiotin synthase (EC 6.3.3.3), encoded by 591001.3.peg.59.
- S-Adenosyl-L-methionine + Dethiobiotin + Sulfur -> Biotin + 5-Deoxyadenosine + H+ + L-methionine in the cytosol. Biotin synthase (EC 2.8.1.6), encoded by 591001.3.peg.1520.
- Biotinyl-5-AMP + Diphosphate -> ATP + Biotin + H+ in the cytosol. biotin-[acetyl-CoA-carboxylase] ligase, irreversible, encoded by 568816.8.peg.778.
- Holocarboxylase (biotin covalent bound to Lys residue of apoC) + ATP + Bicarbonate -> ADP + Carboxybiotin-carboxyl-carrier protein + H+ + phosphate in the cytosol. biotin-carboxyl-carrier-protein:carbon-dioxide ligase (ADP-forming), encoded by unknown gene and g.2555.peg.399 and unknown genes.
- Biocytin + H2O -> Biotin + L-lysine in the cytosol. Biotinidase (Biotin) (EC 3.5.1.12), encoded by g.2555.peg.1984.